Pathway: Metabolic pathways - Gordonia hongkongensis (part 2 of 8)
KEGG pathway ghn01100
Organism: Gordonia hongkongensis (Prokaryotes > Bacteria > Actinomycetota > Gordonia)
Projected from a reference pathway through KEGG orthologs, so not all of it need apply to this organism.

Valine/isoleucine biosynthesis, pyruvate => valine / 2-oxobutanoate => isoleucine (module M00019, complete in this genome)
(4) (R)-2,3-Dihydroxy-3-methylbutanoate <=> 3-Methyl-2-oxobutanoic acid. (R)-2,3-Dihydroxy-3-methylbutanoate <=> 3-Methyl-2-oxobutanoic acid + H2O (R04441, EC 4.2.1.9). Catalysed by dihydroxy-acid dehydratase: ilvD (MVF96_16125).
(5) 3-Methyl-2-oxobutanoic acid <=> L-Valine. L-Valine + 2-Oxoglutarate <=> 3-Methyl-2-oxobutanoic acid + L-Glutamate (R01214, EC 2.6.1.42). Catalysed by branched-chain amino acid aminotransferase: MVF96_15195.
(6) New starting compound: 2-Oxobutanoate <=> (S)-2-Aceto-2-hydroxybutanoate. Pyruvate + 2-Oxobutanoate <=> (S)-2-Aceto-2-hydroxybutanoate + CO2 (R08648, EC 2.2.1.6). Catalysed by acetolactate synthase I/II/III large subunit: MVF96_11745, MVF96_16110; acetolactate synthase I/III small subunit: ilvN.
(7) (S)-2-Aceto-2-hydroxybutanoate <=> (R)-3-Hydroxy-3-methyl-2-oxopentanoate (R05069, EC 1.1.1.86). Catalysed by ketol-acid reductoisomerase: ilvC.
(8) (R)-3-Hydroxy-3-methyl-2-oxopentanoate => (R)-2,3-Dihydroxy-3-methylpentanoate. (R)-2,3-Dihydroxy-3-methylpentanoate + NADP+ <=> (R)-3-Hydroxy-3-methyl-2-oxopentanoate + NADPH + H+ (R05068, EC 1.1.1.86). Catalysed by ketol-acid reductoisomerase: ilvC.
(9) (R)-2,3-Dihydroxy-3-methylpentanoate <=> (S)-3-Methyl-2-oxopentanoic acid. (R)-2,3-Dihydroxy-3-methylpentanoate <=> (S)-3-Methyl-2-oxopentanoic acid + H2O (R05070, EC 4.2.1.9). Catalysed by dihydroxy-acid dehydratase: ilvD.
(10) (S)-3-Methyl-2-oxopentanoic acid <=> L-Isoleucine. L-Isoleucine + 2-Oxoglutarate <=> (S)-3-Methyl-2-oxopentanoic acid + L-Glutamate (R02199, EC 2.6.1.42). Catalysed by branched-chain amino acid aminotransferase: MVF96_15195.

Glycolysis (Embden-Meyerhof pathway), glucose => pyruvate (module M00001, complete in this genome)
(1) alpha-D-Glucose <=> alpha-D-Glucose 6-phosphate. ATP + alpha-D-Glucose <=> ADP + alpha-D-Glucose 6-phosphate (R01786, EC 2.7.1.2). Catalysed by glucokinase: MVF96_15050. Alternatively: Polyphosphate + alpha-D-Glucose <=> Polyphosphate + alpha-D-Glucose 6-phosphate (R02189, EC 2.7.1.63). Catalysed by polyphosphate glucokinase: MVF96_10960.
(2) alpha-D-Glucose 6-phosphate <=> D-Fructose 6-phosphate (R13199, EC 5.3.1.9). Catalysed by glucose-6-phosphate isomerase: pgi (MVF96_06660).
(3) D-Fructose 6-phosphate <=> D-Fructose 1,6-bisphosphate. ATP + D-Fructose 6-phosphate <=> ADP + D-Fructose 1,6-bisphosphate (R00756, EC 2.7.1.11). Catalysed by ATP-dependent phosphofructokinase / diphosphate-dependent phosphofructokinase: MVF96_16150.
(4) D-Fructose 1,6-bisphosphate <=> Glycerone phosphate + D-Glyceraldehyde 3-phosphate (R01068, EC 4.1.2.13). Catalysed by fructose-bisphosphate aldolase, class II: fbaA (MVF96_19825).
(5) Glycerone phosphate <=> D-Glyceraldehyde 3-phosphate. D-Glyceraldehyde 3-phosphate <=> Glycerone phosphate (R01015, EC 5.3.1.1). Catalysed by triosephosphate isomerase (TIM): tpiA (MVF96_11600).
(6) D-Glyceraldehyde 3-phosphate <=> 3-Phospho-D-glyceroyl phosphate. D-Glyceraldehyde 3-phosphate + Orthophosphate + NAD+ <=> 3-Phospho-D-glyceroyl phosphate + NADH + H+ (R01061, EC 1.2.1.12). Catalysed by glyceraldehyde 3-phosphate dehydrogenase (phosphorylating): gap (MVF96_11590).
(7) 3-Phospho-D-glyceroyl phosphate <=> 3-Phospho-D-glycerate. ATP + 3-Phospho-D-glycerate <=> ADP + 3-Phospho-D-glyceroyl phosphate (R01512, EC 2.7.2.3). Catalysed by phosphoglycerate kinase: MVF96_11595.
(8) 3-Phospho-D-glycerate <=> 2-Phospho-D-glycerate. 2-Phospho-D-glycerate <=> 3-Phospho-D-glycerate (R01518, EC 5.4.2.11). Catalysed by 2,3-bisphosphoglycerate-dependent phosphoglycerate mutase: MVF96_04620.
(9) 2-Phospho-D-glycerate <=> Phosphoenolpyruvate. 2-Phospho-D-glycerate <=> Phosphoenolpyruvate + H2O (R00658, EC 4.2.1.11). Catalysed by enolase 1/2/3: eno (MVF96_07655).
(10) Phosphoenolpyruvate <=> Pyruvate. ATP + Pyruvate <=> ADP + Phosphoenolpyruvate (R00200, EC 2.7.1.40). Catalysed by pyruvate kinase: pyk (MVF96_14575), MVF96_15715.

Histidine biosynthesis, PRPP => histidine (module M00026, complete in this genome)
(1) 5-Phospho-alpha-D-ribose 1-diphosphate <=> 1-(5-Phospho-D-ribosyl)-ATP. 1-(5-Phospho-D-ribosyl)-ATP + Diphosphate <=> ATP + 5-Phospho-alpha-D-ribose 1-diphosphate (R01071, EC 2.4.2.17). Catalysed by ATP phosphoribosyltransferase: hisG (MVF96_12010).
(2) 1-(5-Phospho-D-ribosyl)-ATP <=> Phosphoribosyl-AMP. 1-(5-Phospho-D-ribosyl)-ATP + H2O <=> Phosphoribosyl-AMP + Diphosphate (R04035, EC 3.6.1.31). Catalysed by phosphoribosyl-ATP pyrophosphohydrolase: MVF96_12005.
(3) Phosphoribosyl-AMP <=> 5-(5-Phospho-D-ribosylaminoformimino)-1-(5-phosphoribosyl)-imidazole-4-carboxamide. Phosphoribosyl-AMP + H2O <=> 5-(5-Phospho-D-ribosylaminoformimino)-1-(5-phosphoribosyl)-imidazole-4-carboxamide (R04037, EC 3.5.4.19). Catalysed by phosphoribosyl-AMP cyclohydrolase: hisI (MVF96_14625).
(4) 5-(5-Phospho-D-ribosylaminoformimino)-1-(5-phosphoribosyl)-imidazole-4-carboxamide <=> N-(5'-Phospho-D-1'-ribulosylformimino)-5-amino-1-(5''-phospho-D-ribosyl)-4-imidazolecarboxamide (R04640, EC 5.3.1.16). Catalysed by phosphoribosyl isomerase A: priA (MVF96_14640).
(5) N-(5'-Phospho-D-1'-ribulosylformimino)-5-amino-1-(5''-phospho-D-ribosyl)-4-imidazolecarboxamide <=> D-erythro-1-(Imidazol-4-yl)glycerol 3-phosphate. N-(5'-Phospho-D-1'-ribulosylformimino)-5-amino-1-(5''-phospho-D-ribosyl)-4-imidazolecarboxamide + L-Glutamine <=> D-erythro-1-(Imidazol-4-yl)glycerol 3-phosphate + 1-(5'-Phosphoribosyl)-5-amino-4-imidazolecarboxamide + L-Glutamate (R04558, EC 4.3.2.10). Catalysed by imidazole glycerol-phosphate synthase subunit HisF: hisF (MVF96_14630); imidazole glycerol-phosphate synthase subunit HisH: hisH (MVF96_14650).
(6) D-erythro-1-(Imidazol-4-yl)glycerol 3-phosphate <=> 3-(Imidazol-4-yl)-2-oxopropyl phosphate. D-erythro-1-(Imidazol-4-yl)glycerol 3-phosphate <=> 3-(Imidazol-4-yl)-2-oxopropyl phosphate + H2O (R03457, EC 4.2.1.19). Catalysed by imidazoleglycerol-phosphate dehydratase: hisB (MVF96_14655).
(7) 3-(Imidazol-4-yl)-2-oxopropyl phosphate <=> L-Histidinol phosphate. L-Histidinol phosphate + 2-Oxoglutarate <=> 3-(Imidazol-4-yl)-2-oxopropyl phosphate + L-Glutamate (R03243, EC 2.6.1.9). Catalysed by histidinol-phosphate aminotransferase: hisC (MVF96_01880), MVF96_11730, MVF96_14660, cobC (MVF96_15335).
(8) L-Histidinol phosphate <=> L-Histidinol. L-Histidinol phosphate + H2O <=> L-Histidinol + Orthophosphate (R03013, EC 3.1.3.15). Catalysed by histidinol-phosphatase: hisN (MVF96_17195).
(9) L-Histidinol <=> L-Histidinal. L-Histidinol + NAD+ <=> L-Histidinal + NADH + H+ (R03012, EC 1.1.1.23). Catalysed by histidinol dehydrogenase: hisD (MVF96_14665).
(10) L-Histidinal <=> L-Histidine. L-Histidinal + H2O + NAD+ <=> L-Histidine + NADH + H+ (R01163, EC 1.1.1.23). Catalysed by histidinol dehydrogenase: hisD.

Lysine biosynthesis, succinyl-DAP pathway, aspartate => lysine (module M00016, complete in this genome)
(1) L-Aspartate <=> 4-Phospho-L-aspartate. ATP + L-Aspartate <=> ADP + 4-Phospho-L-aspartate (R00480, EC 2.7.2.4). Catalysed by aspartate kinase: MVF96_02435.
(2) 4-Phospho-L-aspartate <=> L-Aspartate 4-semialdehyde. L-Aspartate 4-semialdehyde + Orthophosphate + NADP+ <=> 4-Phospho-L-aspartate + NADPH + H+ (R02291, EC 1.2.1.11). Catalysed by aspartate-semialdehyde dehydrogenase: MVF96_02440.
(3) L-Aspartate 4-semialdehyde <=> (2S,4S)-4-Hydroxy-2,3,4,5-tetrahydrodipicolinate. L-Aspartate 4-semialdehyde + Pyruvate <=> (2S,4S)-4-Hydroxy-2,3,4,5-tetrahydrodipicolinate + H2O (R10147, EC 4.3.3.7). Catalysed by 4-hydroxy-tetrahydrodipicolinate synthase: dapA (MVF96_10695), MVF96_22035.
(4) (2S,4S)-4-Hydroxy-2,3,4,5-tetrahydrodipicolinate <=> 2,3,4,5-Tetrahydrodipicolinate. 2,3,4,5-Tetrahydrodipicolinate + NAD+ + H2O <=> (2S,4S)-4-Hydroxy-2,3,4,5-tetrahydrodipicolinate + NADH + H+ (R04198, EC 1.17.1.8). Catalysed by 4-hydroxy-tetrahydrodipicolinate reductase: dapB (MVF96_10625), MVF96_21260. Alternatively: 2,3,4,5-Tetrahydrodipicolinate + NADP+ + H2O <=> (2S,4S)-4-Hydroxy-2,3,4,5-tetrahydrodipicolinate + NADPH + H+ (R04199, EC 1.17.1.8). Catalysed by 4-hydroxy-tetrahydrodipicolinate reductase: dapB, MVF96_21260.
(5) 2,3,4,5-Tetrahydrodipicolinate <=> N-Succinyl-2-L-amino-6-oxoheptanedioate. Succinyl-CoA + 2,3,4,5-Tetrahydrodipicolinate + H2O <=> CoA + N-Succinyl-2-L-amino-6-oxoheptanedioate (R04365, EC 2.3.1.117). Catalysed by 2,3,4,5-tetrahydropyridine-2,6-dicarboxylate N-succinyltransferase: dapD (MVF96_16510).
(6) N-Succinyl-2-L-amino-6-oxoheptanedioate <=> N-Succinyl-LL-2,6-diaminoheptanedioate. N-Succinyl-LL-2,6-diaminoheptanedioate + 2-Oxoglutarate <=> N-Succinyl-2-L-amino-6-oxoheptanedioate + L-Glutamate (R04475, EC 2.6.1.17). Catalysed by acetylornithine/N-succinyldiaminopimelate aminotransferase: MVF96_14130; N-succinyldiaminopimelate aminotransferase: MVF96_05975.
(7) N-Succinyl-LL-2,6-diaminoheptanedioate <=> LL-2,6-Diaminoheptanedioate. N-Succinyl-LL-2,6-diaminoheptanedioate + H2O <=> Succinate + LL-2,6-Diaminoheptanedioate (R02734, EC 3.5.1.18). Catalysed by succinyl-diaminopimelate desuccinylase: dapE (MVF96_16500).
(8) LL-2,6-Diaminoheptanedioate <=> meso-2,6-Diaminoheptanedioate (R02735, EC 5.1.1.7). Catalysed by diaminopimelate epimerase: dapF (MVF96_10810).
(9) meso-2,6-Diaminoheptanedioate <=> L-Lysine. meso-2,6-Diaminoheptanedioate <=> L-Lysine + CO2 (R00451, EC 4.1.1.20). Catalysed by diaminopimelate decarboxylase: lysA (MVF96_09330).

Gluconeogenesis, oxaloacetate => fructose-6P (module M00003, complete in this genome)
(1) Oxaloacetate <=> Phosphoenolpyruvate. GTP + Oxaloacetate <=> GDP + Phosphoenolpyruvate + CO2 (R00431, EC 4.1.1.32). Catalysed by phosphoenolpyruvate carboxykinase (GTP): MVF96_21840. Alternatively: ITP + Oxaloacetate <=> IDP + Phosphoenolpyruvate + CO2 (R00726, EC 4.1.1.32). Catalysed by phosphoenolpyruvate carboxykinase (GTP): MVF96_21840.
(2) Phosphoenolpyruvate <=> 2-Phospho-D-glycerate. Reaction R00658 (eno), as in step 9 of module M00001.
(3) 2-Phospho-D-glycerate <=> 3-Phospho-D-glycerate. Reaction R01518 (MVF96_04620), as in step 8 of module M00001.
(4) 3-Phospho-D-glycerate <=> 3-Phospho-D-glyceroyl phosphate. Reaction R01512 (MVF96_11595), as in step 7 of module M00001.
(5) 3-Phospho-D-glyceroyl phosphate <=> D-Glyceraldehyde 3-phosphate. Reaction R01061 (gap), as in step 6 of module M00001.
(6) D-Glyceraldehyde 3-phosphate <=> Glycerone phosphate. Reaction R01015 (tpiA), as in step 5 of module M00001.
(7) Glycerone phosphate + D-Glyceraldehyde 3-phosphate <=> D-Fructose 1,6-bisphosphate. Reaction R01068 (fbaA), as in step 4 of module M00001.
(8) D-Fructose 1,6-bisphosphate <=> D-Fructose 6-phosphate. D-Fructose 1,6-bisphosphate + H2O <=> D-Fructose 6-phosphate + Orthophosphate (R00762, EC 3.1.3.11). Catalysed by fructose-1,6-bisphosphatase II: glpX (MVF96_08155).

Methionine biosynthesis, aspartate => homoserine => methionine (module M00017, complete in this genome)
(1) L-Aspartate <=> 4-Phospho-L-aspartate. Reaction R00480 (MVF96_02435), as in step 1 of module M00016.
(2) 4-Phospho-L-aspartate <=> L-Aspartate 4-semialdehyde. Reaction R02291 (MVF96_02440), as in step 2 of module M00016.
(3) L-Aspartate 4-semialdehyde <=> L-Homoserine. L-Homoserine + NAD+ <=> L-Aspartate 4-semialdehyde + NADH + H+ (R01773, EC 1.1.1.3). Catalysed by homoserine dehydrogenase: MVF96_09335. Alternatively: L-Homoserine + NADP+ <=> L-Aspartate 4-semialdehyde + NADPH + H+ (R01775, EC 1.1.1.3). Catalysed by homoserine dehydrogenase: MVF96_09335.
(4) L-Homoserine <=> O-Succinyl-L-homoserine. Succinyl-CoA + L-Homoserine <=> CoA + O-Succinyl-L-homoserine (R01777, EC 2.3.1.46). Catalysed by homoserine O-acetyltransferase/O-succinyltransferase: MVF96_08475.
(5) O-Succinyl-L-homoserine <=> L-Cystathionine. O-Succinyl-L-homoserine + L-Cysteine <=> L-Cystathionine + Succinate (R03260, EC 2.5.1.48). Catalysed by cystathionine gamma-synthase: MVF96_07935.
(6) From the product of step 3: L-Homoserine <=> O-Phospho-L-homoserine. ATP + L-Homoserine <=> ADP + O-Phospho-L-homoserine (R01771, EC 2.7.1.39). Catalysed by homoserine kinase: thrB (MVF96_09345).
(7) O-Phospho-L-homoserine <=> L-Cystathionine. Reaction R13363. No gene is listed for this step.
(8) L-Cystathionine <=> L-Homocysteine. L-Cystathionine + H2O <=> L-Homocysteine + Ammonia + Pyruvate (R01286, EC 4.4.1.13). Catalysed by cysteine-S-conjugate beta-lyase: MVF96_22390.
(9) L-Homocysteine <=> L-Methionine. 5-Methyltetrahydrofolate + L-Homocysteine <=> Tetrahydrofolate + L-Methionine (R00946, EC 2.1.1.13). Catalysed by 5-methyltetrahydrofolate--homocysteine methyltransferase: metH (MVF96_11955).

C5 isoprenoid biosynthesis, non-mevalonate pathway (module M00096, complete in this genome)
(1) D-Glyceraldehyde 3-phosphate + Pyruvate <=> 1-Deoxy-D-xylulose 5-phosphate. Pyruvate + D-Glyceraldehyde 3-phosphate <=> 1-Deoxy-D-xylulose 5-phosphate + CO2 (R05636, EC 2.2.1.7). Catalysed by 1-deoxy-D-xylulose-5-phosphate synthase: dxs (MVF96_11030).
(2) 1-Deoxy-D-xylulose 5-phosphate <=> 2-C-Methyl-D-erythritol 4-phosphate. 2-C-Methyl-D-erythritol 4-phosphate + NADP+ <=> 1-Deoxy-D-xylulose 5-phosphate + NADPH + H+ (R05688, EC 1.1.1.267). Catalysed by 1-deoxy-D-xylulose-5-phosphate reductoisomerase: dxr (MVF96_10375).
(3) 2-C-Methyl-D-erythritol 4-phosphate <=> 4-(Cytidine 5'-diphospho)-2-C-methyl-D-erythritol. 2-C-Methyl-D-erythritol 4-phosphate + CTP <=> 4-(Cytidine 5'-diphospho)-2-C-methyl-D-erythritol + Diphosphate (R05633, EC 2.7.7.60). Catalysed by 2-C-methyl-D-erythritol 4-phosphate cytidylyltransferase: ispD (MVF96_04520).
(4) 4-(Cytidine 5'-diphospho)-2-C-methyl-D-erythritol <=> 2-Phospho-4-(cytidine 5'-diphospho)-2-C-methyl-D-erythritol. 4-(Cytidine 5'-diphospho)-2-C-methyl-D-erythritol + ATP <=> 2-Phospho-4-(cytidine 5'-diphospho)-2-C-methyl-D-erythritol + ADP (R05634, EC 2.7.1.148). Catalysed by 4-diphosphocytidyl-2-C-methyl-D-erythritol kinase: MVF96_07330.
(5) 2-Phospho-4-(cytidine 5'-diphospho)-2-C-methyl-D-erythritol <=> 2-C-Methyl-D-erythritol 2,4-cyclodiphosphate. 2-Phospho-4-(cytidine 5'-diphospho)-2-C-methyl-D-erythritol <=> 2-C-Methyl-D-erythritol 2,4-cyclodiphosphate + CMP (R05637, EC 4.6.1.12). Catalysed by 2-C-methyl-D-erythritol 2,4-cyclodiphosphate synthase: ispF (MVF96_04525).
(6) 2-C-Methyl-D-erythritol 2,4-cyclodiphosphate <=> 1-Hydroxy-2-methyl-2-butenyl 4-diphosphate. 2-C-Methyl-D-erythritol 2,4-cyclodiphosphate + 2 Reduced ferredoxin <=> 1-Hydroxy-2-methyl-2-butenyl 4-diphosphate + H2O + 2 Oxidized ferredoxin (R08689, EC 1.17.7.1). Catalysed by (E)-4-hydroxy-3-methylbut-2-enyl-diphosphate synthase: ispG (MVF96_10385). Alternatively: 1-Hydroxy-2-methyl-2-butenyl 4-diphosphate + H2O + Oxidized flavodoxin <=> 2-C-Methyl-D-erythritol 2,4-cyclodiphosphate + Reduced flavodoxin (R10859, EC 1.17.7.3). Catalysed by (E)-4-hydroxy-3-methylbut-2-enyl-diphosphate synthase: ispG.
(7) 1-Hydroxy-2-methyl-2-butenyl 4-diphosphate <=> Isopentenyl diphosphate. 1-Hydroxy-2-methyl-2-butenyl 4-diphosphate + 2 Reduced ferredoxin + 2 H+ <=> Isopentenyl diphosphate + 2 Oxidized ferredoxin + H2O (R05884, EC 1.17.7.4). Catalysed by 4-hydroxy-3-methylbut-2-en-1-yl diphosphate reductase: MVF96_08185.
(8) Isopentenyl diphosphate <=> Dimethylallyl diphosphate (R01123, EC 5.3.3.2). Catalysed by isopentenyl-diphosphate Delta-isomerase: idi (MVF96_22280).

Deoxyribonucleotide biosynthesis, ADP/GDP/CDP/UDP => dATP/dGTP/dCTP/dUTP (module M00053, complete in this genome)
(1) ADP <=> dADP. dADP + Thioredoxin disulfide + H2O <=> Thioredoxin + ADP (R02017, EC 1.17.4.1). Catalysed by ribonucleoside-diphosphate reductase alpha chain: nrdE (MVF96_16370); ribonucleoside-diphosphate reductase beta chain: nrdF (MVF96_16360), MVF96_21965.
(2) dADP <=> dATP. ATP + dADP <=> ADP + dATP (R01137, EC 2.7.4.6). Catalysed by nucleoside-diphosphate kinase: ndk (MVF96_10095).
(3) New starting compound: GDP <=> dGDP. dGDP + Thioredoxin disulfide + H2O <=> GDP + Thioredoxin (R02019, EC 1.17.4.1). Catalysed by ribonucleoside-diphosphate reductase alpha chain: nrdE; ribonucleoside-diphosphate reductase beta chain: nrdF, MVF96_21965.
(4) dGDP <=> dGTP. ATP + dGDP <=> ADP + dGTP (R01857, EC 2.7.4.6). Catalysed by nucleoside-diphosphate kinase: ndk.
(5) New starting compound: CDP <=> dCDP. dCDP + Thioredoxin disulfide + H2O <=> Thioredoxin + CDP (R02024, EC 1.17.4.1). Catalysed by ribonucleoside-diphosphate reductase alpha chain: nrdE; ribonucleoside-diphosphate reductase beta chain: nrdF, MVF96_21965.
(6) dCDP <=> dCTP. ATP + dCDP <=> ADP + dCTP (R02326, EC 2.7.4.6). Catalysed by nucleoside-diphosphate kinase: ndk.
(7) New starting compound: UDP <=> dUDP. dUDP + Thioredoxin disulfide + H2O <=> Thioredoxin + UDP (R02018, EC 1.17.4.1). Catalysed by ribonucleoside-diphosphate reductase alpha chain: nrdE; ribonucleoside-diphosphate reductase beta chain: nrdF, MVF96_21965.
(8) dUDP <=> dUTP. ATP + dUDP <=> ADP + dUTP (R02331, EC 2.7.4.6). Catalysed by nucleoside-diphosphate kinase: ndk.

Shikimate pathway, phosphoenolpyruvate + erythrose-4P => chorismate (module M00022, complete in this genome)
(1) Phosphoenolpyruvate + D-Erythrose 4-phosphate <=> 2-Dehydro-3-deoxy-D-arabino-heptonate 7-phosphate. Phosphoenolpyruvate + D-Erythrose 4-phosphate + H2O <=> 2-Dehydro-3-deoxy-D-arabino-heptonate 7-phosphate + Orthophosphate (R01826, EC 2.5.1.54). Catalysed by 3-deoxy-7-phosphoheptulonate synthase: MVF96_08055, MVF96_15030.
(2) 2-Dehydro-3-deoxy-D-arabino-heptonate 7-phosphate <=> 3-Dehydroquinate. 2-Dehydro-3-deoxy-D-arabino-heptonate 7-phosphate <=> 3-Dehydroquinate + Orthophosphate (R03083, EC 4.2.3.4). Catalysed by 3-dehydroquinate synthase: aroB (MVF96_11385).
(3) 3-Dehydroquinate <=> 3-Dehydroshikimate. 3-Dehydroquinate <=> 3-Dehydroshikimate + H2O (R03084, EC 4.2.1.10). Catalysed by 3-dehydroquinate dehydratase II: aroQ (MVF96_01655).
(4) 3-Dehydroshikimate <=> Shikimate. Shikimate + NADP+ <=> 3-Dehydroshikimate + NADPH + H+ (R02413, EC 1.1.1.25). Catalysed by shikimate dehydrogenase: MVF96_01075.
(5) Shikimate <=> Shikimate 3-phosphate. ATP + Shikimate <=> ADP + Shikimate 3-phosphate (R02412, EC 2.7.1.71). Catalysed by shikimate kinase: MVF96_11380.
(6) Shikimate 3-phosphate <=> 5-O-(1-Carboxyvinyl)-3-phosphoshikimate. Phosphoenolpyruvate + Shikimate 3-phosphate <=> Orthophosphate + 5-O-(1-Carboxyvinyl)-3-phosphoshikimate (R03460, EC 2.5.1.19). Catalysed by 3-phosphoshikimate 1-carboxyvinyltransferase: aroA (MVF96_17690).
(7) 5-O-(1-Carboxyvinyl)-3-phosphoshikimate <=> Chorismate. 5-O-(1-Carboxyvinyl)-3-phosphoshikimate <=> Chorismate + Orthophosphate (R01714, EC 4.2.3.5). Catalysed by chorismate synthase: aroC (MVF96_11375).

Citrate cycle, first carbon oxidation, oxaloacetate => 2-oxoglutarate (module M00010, complete in this genome)
(1) Oxaloacetate + Acetyl-CoA <=> Citrate. Citrate + CoA <=> Acetyl-CoA + H2O + Oxaloacetate (R00351, EC 2.3.3.1). Catalysed by citrate synthase: MVF96_06290, MVF96_06350.
(2) Citrate <=> Isocitrate. Citrate <=> cis-Aconitate + H2O (R01325, EC 4.2.1.3). Catalysed by aconitate hydratase: acnA (MVF96_23595). Then: Isocitrate <=> cis-Aconitate + H2O (R01900, EC 4.2.1.3). Catalysed by aconitate hydratase: acnA. Alternatively: Citrate <=> Isocitrate (R01324, EC 4.2.1.3). Catalysed by aconitate hydratase: acnA.
(3) Isocitrate <=> 2-Oxoglutarate. Isocitrate + NADP+ <=> Oxalosuccinate + NADPH + H+ (R01899, EC 1.1.1.42). Catalysed by isocitrate dehydrogenase: MVF96_20000. Then: Oxalosuccinate <=> 2-Oxoglutarate + CO2 (R00268, EC 1.1.1.42). Catalysed by isocitrate dehydrogenase: MVF96_20000. Alternatively: Isocitrate + NADP+ <=> 2-Oxoglutarate + CO2 + NADPH + H+ (R00267, EC 1.1.1.42). Catalysed by isocitrate dehydrogenase: MVF96_20000.

Pyrimidine deoxyribonucleotide biosynthesis, UDP => dTTP (module M00938, complete in this genome)
(1) UDP <=> dUDP. Reaction R02018 (nrdE, nrdF, MVF96_21965), as in step 7 of module M00053.
(2) dUDP <=> dUTP. Reaction R02331 (ndk), as in step 8 of module M00053.
(3) dUTP <=> dUMP. dUTP + H2O <=> dUMP + Diphosphate (R02100, EC 3.6.1.23). Catalysed by dUTP diphosphatase: dut (MVF96_10985).
(4) dUMP <=> dTMP. dUMP + 5,10-Methylenetetrahydrofolate <=> Dihydrofolate + dTMP (R02101, EC 2.1.1.45). Catalysed by thymidylate synthase: MVF96_10665. Alternatively: 5,10-Methylenetetrahydrofolate + dUMP + NADPH + H+ <=> Tetrahydrofolate + dTMP + NADP+ (R06613, EC 2.1.1.148). Catalysed by thymidylate synthase (FAD): thyX (MVF96_10690).
(5) dTMP <=> dTDP. ATP + dTMP <=> ADP + dTDP (R02094, EC 2.7.4.9). Catalysed by dTMP kinase: MVF96_17765.
(6) dTDP <=> dTTP. ATP + dTDP <=> ADP + dTTP (R02093, EC 2.7.4.6). Catalysed by nucleoside-diphosphate kinase: ndk.

UDP-MurNAc biosynthesis, Fru-6P => UDP-MurNAc (module M00995, complete in this genome)
(1) D-Fructose 6-phosphate <=> D-Glucosamine 6-phosphate. L-Glutamine + D-Fructose 6-phosphate <=> L-Glutamate + D-Glucosamine 6-phosphate (R00768, EC 2.6.1.16). Catalysed by glutamine---fructose-6-phosphate transaminase (isomerizing): glmS (MVF96_08250).
(2) D-Glucosamine 6-phosphate <=> alpha-D-Glucosamine 1-phosphate. alpha-D-Glucosamine 1-phosphate <=> D-Glucosamine 6-phosphate (R02060, EC 5.4.2.10). Catalysed by phosphoglucosamine mutase: glmM (MVF96_08220).
(3) alpha-D-Glucosamine 1-phosphate <=> N-Acetyl-alpha-D-glucosamine 1-phosphate. Acetyl-CoA + alpha-D-Glucosamine 1-phosphate <=> CoA + N-Acetyl-alpha-D-glucosamine 1-phosphate (R05332, EC 2.3.1.157). Catalysed by bifunctional UDP-N-acetylglucosamine pyrophosphorylase / glucosamine-1-phosphate N-acetyltransferase: glmU (MVF96_07500).
(4) N-Acetyl-alpha-D-glucosamine 1-phosphate <=> UDP-N-acetyl-alpha-D-glucosamine. UTP + N-Acetyl-alpha-D-glucosamine 1-phosphate <=> Diphosphate + UDP-N-acetyl-alpha-D-glucosamine (R00416, EC 2.7.7.23). Catalysed by bifunctional UDP-N-acetylglucosamine pyrophosphorylase / glucosamine-1-phosphate N-acetyltransferase: glmU.
(5) UDP-N-acetyl-alpha-D-glucosamine <=> UDP-N-acetyl-3-(1-carboxyvinyl)-D-glucosamine. Phosphoenolpyruvate + UDP-N-acetyl-alpha-D-glucosamine <=> UDP-N-acetyl-3-(1-carboxyvinyl)-D-glucosamine + Orthophosphate (R00660, EC 2.5.1.7). Catalysed by UDP-N-acetylglucosamine 1-carboxyvinyltransferase: murA (MVF96_09450).
(6) UDP-N-acetyl-3-(1-carboxyvinyl)-D-glucosamine <=> UDP-N-acetylmuramate. UDP-N-acetylmuramate + NAD+ <=> UDP-N-acetyl-3-(1-carboxyvinyl)-D-glucosamine + NADH + H+ (R03191, EC 1.3.1.98). Catalysed by UDP-N-acetylmuramate dehydrogenase: MVF96_03675. Alternatively: UDP-N-acetylmuramate + NADP+ <=> UDP-N-acetyl-3-(1-carboxyvinyl)-D-glucosamine + NADPH + H+ (R03192, EC 1.3.1.98). Catalysed by UDP-N-acetylmuramate dehydrogenase: MVF96_03675.

Ornithine biosynthesis, glutamate => ornithine (module M00028, complete in this genome)
(1) L-Glutamate <=> N-Acetyl-L-glutamate. Acetyl-CoA + L-Glutamate <=> CoA + N-Acetyl-L-glutamate (R00259, EC 2.3.1.1). Catalysed by amino-acid N-acetyltransferase: MVF96_10725; glutamate N-acetyltransferase / amino-acid N-acetyltransferase: argJ (MVF96_14140); N-acetylglutamate synthase: MVF96_03145.
(2) N-Acetyl-L-glutamate <=> N-Acetyl-L-glutamate 5-phosphate. ATP + N-Acetyl-L-glutamate <=> ADP + N-Acetyl-L-glutamate 5-phosphate (R02649, EC 2.7.2.8). Catalysed by acetylglutamate kinase: argB (MVF96_14135).
(3) N-Acetyl-L-glutamate 5-phosphate <=> N-Acetyl-L-glutamate 5-semialdehyde. N-Acetyl-L-glutamate 5-semialdehyde + Orthophosphate + NADP+ <=> N-Acetyl-L-glutamate 5-phosphate + NADPH + H+ (R03443, EC 1.2.1.38). Catalysed by N-acetyl-gamma-glutamyl-phosphate reductase: argC (MVF96_14145).
(4) N-Acetyl-L-glutamate 5-semialdehyde <=> N-Acetylornithine. N-Acetylornithine + 2-Oxoglutarate <=> N-Acetyl-L-glutamate 5-semialdehyde + L-Glutamate (R02283, EC 2.6.1.11). Catalysed by acetylornithine/N-succinyldiaminopimelate aminotransferase: MVF96_14130.
(5) N-Acetylornithine <=> L-Ornithine. N-Acetylornithine + H2O <=> Acetate + L-Ornithine (R00669, EC 3.5.1.16). Catalysed by acetylornithine deacetylase: MVF96_19915. Alternatively: N-Acetylornithine + L-Glutamate <=> L-Ornithine + N-Acetyl-L-glutamate (R02282, EC 2.3.1.35). Catalysed by glutamate N-acetyltransferase / amino-acid N-acetyltransferase: argJ.

Glyoxylate cycle (module M00012, complete in this genome)
(1) Acetyl-CoA + Oxaloacetate <=> Citrate. Reaction R00351 (MVF96_06290, MVF96_06350), as in step 1 of module M00010.
(2) Citrate <=> cis-Aconitate. Reaction R01325 (acnA), as in step 2 of module M00010.
(3) cis-Aconitate <=> Isocitrate. Reaction R01900 (acnA), as in step 2 of module M00010.
(4) Isocitrate <=> Glyoxylate. Isocitrate <=> Succinate + Glyoxylate (R00479, EC 4.1.3.1). Catalysed by isocitrate/methylisocitrate lyase: aceA (MVF96_03600).
(5) Acetyl-CoA + Glyoxylate <=> (S)-Malate. (S)-Malate + CoA <=> Acetyl-CoA + H2O + Glyoxylate (R00472, EC 2.3.3.9). Catalysed by malate synthase: MVF96_13765.
(6) (S)-Malate <=> Oxaloacetate. (S)-Malate + NAD+ <=> Oxaloacetate + NADH + H+ (R00342, EC 1.1.1.37). Catalysed by malate dehydrogenase: MVF96_13830.

NAD biosynthesis, aspartate => quinolinate => NAD (module M00115, complete in this genome)
(1) L-Aspartate <=> Iminoaspartate. L-Aspartate + Oxygen <=> Iminoaspartate + Hydrogen peroxide (R00481, EC 1.4.3.16). Catalysed by L-aspartate oxidase: MVF96_22465.
(2) Iminoaspartate <=> Quinolinate. Quinolinate + 2 H2O + Orthophosphate <=> Iminoaspartate + Glycerone phosphate (R04292, EC 2.5.1.72). Catalysed by quinolinate synthase: nadA (MVF96_14675).
(3) Quinolinate <=> Nicotinate D-ribonucleotide. Nicotinate D-ribonucleotide + Diphosphate + CO2 <=> Quinolinate + 5-Phospho-alpha-D-ribose 1-diphosphate (R03348, EC 2.4.2.19). Catalysed by nicotinate-nucleotide pyrophosphorylase (carboxylating): nadC (MVF96_14670).
(4) Nicotinate D-ribonucleotide <=> Deamino-NAD+. ATP + Nicotinate D-ribonucleotide <=> Diphosphate + Deamino-NAD+ (R03005, EC 2.7.7.18). Catalysed by nicotinate-nucleotide adenylyltransferase: nadD (MVF96_15910).
(5) Deamino-NAD+ <=> NAD+. ATP + Deamino-NAD+ + Ammonia <=> AMP + Diphosphate + NAD+ (R00189, EC 6.3.1.5). Catalysed by NAD+ synthase: nadE (MVF96_19070). Alternatively: ATP + Deamino-NAD+ + L-Glutamine + H2O <=> AMP + Diphosphate + NAD+ + L-Glutamate (R00257, EC 6.3.5.1). Catalysed by NAD+ synthase (glutamine-hydrolysing): MVF96_19075.

Adenine ribonucleotide degradation, AMP => Urate (module M00958, complete in this genome)
(1) AMP <=> IMP. Reaction R00181. No gene is listed for this step.
(2) IMP <=> Inosine. IMP + H2O <=> Inosine + Orthophosphate (R01126, EC 3.1.3.5). Catalysed by 5'-nucleotidase: MVF96_02025.
(3) From the substrate of step 1: AMP <=> Adenosine. AMP + H2O <=> Adenosine + Orthophosphate (R00183, EC 3.1.3.5). Catalysed by 5'-nucleotidase: MVF96_02025.
(4) Adenosine <=> Inosine. Adenosine + H2O <=> Inosine + Ammonia (R01560, EC 3.5.4.4). Catalysed by adenosine deaminase: MVF96_08575; purine-nucleoside/S-methyl-5'-thioadenosine phosphorylase / adenosine deaminase: pgeF (MVF96_14910).
(5) Inosine <=> Hypoxanthine. Inosine + Orthophosphate <=> Hypoxanthine + alpha-D-Ribose 1-phosphate (R01863, EC 2.4.2.1). Catalysed by purine-nucleoside phosphorylase: MVF96_08615; purine-nucleoside/S-methyl-5'-thioadenosine phosphorylase / adenosine deaminase: pgeF.
(6) Hypoxanthine <=> Xanthine. Hypoxanthine + NAD+ + H2O <=> Xanthine + NADH + H+ (R01768, EC 1.17.1.4). Catalysed by xanthine dehydrogenase YagR molybdenum-binding subunit: MVF96_08775; xanthine dehydrogenase YagS FAD-binding subunit: MVF96_08780; xanthine dehydrogenase YagT iron-sulfur-binding subunit: MVF96_08785.
(7) Xanthine <=> Urate. Xanthine + NAD+ + H2O <=> Urate + NADH + H+ (R02103, EC 1.17.1.4). Catalysed by xanthine dehydrogenase YagR molybdenum-binding subunit: MVF96_08775; xanthine dehydrogenase YagS FAD-binding subunit: MVF96_08780; xanthine dehydrogenase YagT iron-sulfur-binding subunit: MVF96_08785.

Mycolic acid biosynthesis, meromycolic acid + alpha-carboxyacyl-CoA + trehalose => TMM => TDM/mAGP/GMM (module M00887, complete in this genome)
(1) Very-long-chain acyl-CoA <=> Very-long-chain alpha-carboxyacyl-CoA. ATP + Very-long-chain acyl-CoA + HCO3- <=> ADP + Orthophosphate + Very-long-chain alpha-carboxyacyl-CoA (R13256, EC 6.4.1.-). Catalysed by acetyl-CoA/propionyl-CoA/long-chain acyl-CoA carboxylase, biotin carboxylase, biotin carboxyl carrier protein: MVF96_08950; long-chain acyl-CoA carboxylase carboxyl transferase subunit: MVF96_01605; propionyl-CoA/long-chain acyl-CoA carboxylase carboxyl transferase subunit: MVF96_08985; acyl-CoA carboxylase epsilon subunit: MVF96_08980.
(2) New starting compound: Meromycolic acid <=> Meromycoloyl-[acp Pks13]. ATP + Meromycolic acid + Acyl-carrier protein <=> AMP + Diphosphate + Meromycoloyl-[acp Pks13] (R13274, EC 6.2.1.-). Catalysed by fatty acyl-AMP ligase FadD32: fadD32 (MVF96_01595).
(3) Meromycoloyl-[acp Pks13] + Very-long-chain alpha-carboxyacyl-CoA + alpha,alpha-Trehalose <=> Trehalose mycolic-beta-ketoester. Meromycoloyl-[acp] + Very-long-chain alpha-carboxyacyl-CoA + alpha,alpha-Trehalose <=> Trehalose mycolic-beta-ketoester + CoA + CO2 + Acyl-carrier protein (R13275). Catalysed by polyketide synthase 13: pks13 (MVF96_01600).
(4) Trehalose mycolic-beta-ketoester <=> Trehalose monomycolate. Trehalose monomycolate + NADP+ <=> Trehalose mycolic-beta-ketoester + NADPH + H+ (R13276). Catalysed by mycolic acid reductase: cmrA (MVF96_09805).
(5) Trehalose monomycolate <=> Trehalose dimycolate. 2 Trehalose monomycolate <=> alpha,alpha-Trehalose + Trehalose dimycolate (R13277, EC 2.3.1.122). Catalysed by diacylglycerol O-acyltransferase / trehalose O-mycolyltransferase / mycolyltransferase Ag85: MVF96_01570, MVF96_01875, MVF96_04490, MVF96_07010, MVF96_07805, MVF96_18590, MVF96_20185, MVF96_22525.
(6) From the product of step 4: Trehalose monomycolate <=> mAGP. Trehalose monomycolate + AGP <=> alpha,alpha-Trehalose + mAGP (R13278, EC 2.3.1.-). Catalysed by diacylglycerol O-acyltransferase / trehalose O-mycolyltransferase / mycolyltransferase Ag85: MVF96_01570, MVF96_01875, MVF96_04490, MVF96_07010, MVF96_07805, MVF96_18590, MVF96_20185, MVF96_22525.
(7) From the product of step 4: Trehalose monomycolate + D-Glucose <=> Glucose monomycolate. Trehalose monomycolate + D-Glucose <=> alpha,alpha-Trehalose + Glucose monomycolate (R13280, EC 2.3.1.-). Catalysed by diacylglycerol O-acyltransferase / trehalose O-mycolyltransferase / mycolyltransferase Ag85: MVF96_01570, MVF96_01875, MVF96_04490, MVF96_07010, MVF96_07805, MVF96_18590, MVF96_20185, MVF96_22525.

Guanine ribonucleotide biosynthesis, IMP => GDP,GTP (module M00050, complete in this genome)
(1) IMP <=> Xanthosine 5'-phosphate. IMP + NAD+ + H2O <=> Xanthosine 5'-phosphate + NADH + H+ (R01130, EC 1.1.1.205). Catalysed by IMP dehydrogenase: MVF96_08335.
(2) Xanthosine 5'-phosphate <=> GMP. ATP + Xanthosine 5'-phosphate + Ammonia <=> AMP + Diphosphate + GMP (R01230, EC 6.3.5.2). Catalysed by GMP synthase (glutamine-hydrolysing): guaA (MVF96_08365). Alternatively: ATP + Xanthosine 5'-phosphate + L-Glutamine + H2O <=> AMP + Diphosphate + GMP + L-Glutamate (R01231, EC 6.3.5.2). Catalysed by GMP synthase (glutamine-hydrolysing): guaA.
(3) GMP <=> GDP. ATP + GMP <=> ADP + GDP (R00332, EC 2.7.4.8). Catalysed by guanylate kinase: gmk (MVF96_11475).
(4) GDP <=> GTP. ATP + GDP <=> ADP + GTP (R00330, EC 2.7.4.6). Catalysed by nucleoside-diphosphate kinase: ndk.

Pyrimidine ribonucleotide biosynthesis, UMP => UDP/UTP,CDP/CTP (module M00052, complete in this genome)
(1) UMP <=> UDP. ATP + UMP <=> ADP + UDP (R00158, EC 2.7.4.22). Catalysed by uridylate kinase: pyrH (MVF96_10345).
(2) UDP <=> UTP. ATP + UDP <=> ADP + UTP (R00156, EC 2.7.4.6). Catalysed by nucleoside-diphosphate kinase: ndk.
(3) UTP <=> CTP. ATP + UTP + Ammonia <=> ADP + Orthophosphate + CTP (R00571, EC 6.3.4.2). Catalysed by CTP synthase: MVF96_14040. Alternatively: ATP + UTP + L-Glutamine + H2O <=> ADP + Orthophosphate + CTP + L-Glutamate (R00573, EC 6.3.4.2). Catalysed by CTP synthase: MVF96_14040.
(4) CTP <=> CDP. ATP + CDP <=> ADP + CTP (R00570, EC 2.7.4.6). Catalysed by nucleoside-diphosphate kinase: ndk.

Ectoine biosynthesis, aspartate => ectoine (module M00033, complete in this genome)
(1) L-Aspartate <=> 4-Phospho-L-aspartate. Reaction R00480 (MVF96_02435), as in step 1 of module M00016.
(2) 4-Phospho-L-aspartate <=> L-Aspartate 4-semialdehyde. Reaction R02291 (MVF96_02440), as in step 2 of module M00016.
